AGORA 1.03 Stenotrophomonas rhizophila PCA13: Starch and sucrose metabolism
Organism: Stenotrophomonas rhizophila PCA13
11 reactions and 14 genes.

- cellobiose + H2O → 2 D-glucose in the cytosol. 1,4-beta-D-Glucan glucohydrolase (EC 3.2.1.21, 3.2.1.74), encoded by (g.245260.CDS.3725 or g.245260.CDS.1984 or g.245260.CDS.1147) or g.245260.CDS.2864.
- H2O + alpha-Methyl-D-glucoside ⇌ D-glucose + methanol in the cytosol. beta-glucosidase (methyl-alpha-D-glucoside), encoded by g.245260.CDS.1147 or g.245260.CDS.1984 or g.245260.CDS.3725.
- H2O + beta-Methylglucoside ⇌ D-glucose + methanol in the cytosol. beta-glucosidase, encoded by g.245260.CDS.3725 or g.245260.CDS.1147 or g.245260.CDS.1984.
- cellobiose + H2O ⇌ 2 beta D-glucose in the cytosol. 1,4-beta-D-Glucan glucohydrolase, reversible, encoded by (g.245260.CDS.1984 or g.245260.CDS.1147 or g.245260.CDS.3725) or (g.245260.CDS.642 or g.245260.CDS.1748) or g.245260.CDS.2864.
- 3-Phospho-D-glyceroyl phosphate + D-Glucose 1-phosphate ⇌ 3-Phospho-D-glycerate + Alpha-D-Glucose 1,6-bisphosphate in the cytosol. 3 phospho D glyceroyl phosphate alpha D glucose 1 phosphate 6 phosphotransferase, encoded by g.245260.CDS.102.
- H2O + Maltose → 2 D-glucose in the cytosol. Alpha-Glucosidase (EC 3.2.1.20), encoded by g.245260.CDS.2764 or g.245260.CDS.2457.
- H2O + Maltose 6-phosphate → D-Glucose 6-phosphate + D-glucose in the cytosol. maltose-6-phosphate hydrolase, no gene assigned.
- D-Glucose 6-phosphate + UDPglucose → H+ + alpha,alpha-Trehalose 6-phosphate + UDP in the cytosol. alpha,alpha-trehalose-phosphate synthase (UDP-forming) (EC 2.4.1.15), encoded by g.245260.CDS.894 or g.245260.CDS.243.
- H2O + alpha,alpha-Trehalose 6-phosphate → phosphate + Trehalose in the cytosol. trehalose-phosphatase (EC 3.1.3.12), encoded by g.245260.CDS.152.
- H2O + Trehalose → 2 D-glucose in the cytosol. Alpha, Alpha-Trehalase (EC 3.2.1.28), encoded by g.245260.CDS.2143.
- Acetyl-CoA + Maltose ⇌ Acetyl-maltose + CoA in the cytosol. maltose O-acetyltransferase (EC 2.3.1.79), encoded by g.245260.CDS.236.

Genes: g.245260.CDS.3725, g.245260.CDS.1984, g.245260.CDS.1147, g.245260.CDS.2864, g.245260.CDS.642, g.245260.CDS.1748, g.245260.CDS.102, g.245260.CDS.2764, g.245260.CDS.2457, g.245260.CDS.236, g.245260.CDS.152, g.245260.CDS.894, g.245260.CDS.243, g.245260.CDS.2143